One subsystem of iZM4_478 (danlab-uw/zmRBA), a genome-scale metabolic model of Zymomonas mobilis subsp. mobilis ZM4 = ATCC 31821: 7 reactions and 7 genes.

1. L-asparaginase, EC 3.5.1.1
   L-Asparagine + H2O => L-Aspartate + Ammonium  (periplasm)
   Genes: ZMO1683

2. asparagine synthetase, EC 6.3.1.1
   L-Aspartate + ATP + Ammonium => AMP + L-Asparagine + H+ + Diphosphate  (cytoplasm)

3. aspartate 4-decarboxylase, EC 4.1.1.12
   L-Aspartate + H+ => L-Alanine + CO2  (cytoplasm)
   Genes: ZMO1682

4. alanine racemase, EC 5.1.1.1
   L-Alanine <=> D-Alanine  (cytoplasm)
   Genes: ZMO1592

5. L-alanine transaminase, EC 2.6.1.2
   2-Oxoglutarate + L-Alanine <=> L-Glutamate + Pyruvate  (cytoplasm)
   Genes: ZMO1727

6. aspartate transaminase, EC 2.6.1.1
   2-Oxoglutarate + L-Aspartate <=> L-Glutamate + Oxaloacetate  (cytoplasm)
   Genes: ZMO0342

7. aspartate racemase, EC 5.1.1.13
   L-Aspartate <=> D-aspartate  (cytoplasm)
   Genes: ZMO0371 or ZMO1158

Subsystem: Alanine and Aspartate Metabolism